Cardiolipin Biosynthesis CL(a-13:0/a-21:0/i-20:0/a-13:0) (SMP0044864, PW045768)

Organism: Homo sapiens
Category: Disease

Description
Cardiolipin (CL) is an important component of the inner mitochondrial membrane where it constitutes about 20% of the total lipid composition. It is essential for the optimal function of numerous enzymes that are involved in mitochondrial energy metabolism. (Wikipedia) Cardiolipin biosynthesis occurs mainly in the mitochondria, but there also exists an alternative synthesis route for CDP-diacylglycerol that takes place in the endoplasmic reticulum. This second route may supplement this pathway. All membrane-localized enzymes are coloured dark green in the image. First, dihydroxyacetone phosphate (or glycerone phosphate) from glycolysis is used by the cytosolic enzyme glycerol-3-phosphate dehydrogenase [NAD(+)] to synthesize sn-glycerol 3-phosphate. Second, the mitochondrial outer membrane enzyme glycerol-3-phosphate acyltransferase esterifies an acyl-group to the sn-1 position of sn-glycerol 3-phosphate to form 1-acyl-sn-glycerol 3-phosphate (lysophosphatidic acid or LPA). Third, the enzyme 1-acyl-sn-glycerol-3-phosphate acyltransferase converts LPA into phosphatidic acid (PA or 1,2-diacyl-sn-glycerol 3-phosphate) by esterifying an acyl-group to the sn-2 position of the glycerol backbone. PA is then transferred to the inner mitochondrial membrane to continue cardiolipin synthesis. Fourth, magnesium-dependent phosphatidate cytidylyltransferase catalyzes the conversion of PA into CDP-diacylglycerol. Fifth, CDP-diacylglycerol--glycerol-3-phosphate 3-phosphatidyltransferase synthesizes phosphatidylglycerophosphate (PGP). Sixth, phosphatidylglycerophosphatase and protein-tyrosine phosphatase dephosphorylates PGP to form phosphatidylglycerol (PG). Last, cardiolipin synthase catalyzes the synthesis of cardiolipin by transferring a phosphatidyl group from a second CDP-diacylglycerol to PG. It requires a divalent metal cation cofactor. Newly synthesized cardiolipins undergo remodeling, a process carried out by the enzyme tafazzin. A mutated tafazzin gene disrupts this post-synthetic remodeling and causes Barth syndrome (BTHS), an X-linked human disease (PMID: 16973164). BTHS patients seem to lack acyl specificity and consequently, many potential cardiolipin species can exist (PMID: 16226238).

Reactions
1. NADH + Dihydroxyacetone phosphate + Hydrogen Ion => NAD + Glycerol 3-phosphate; catalysed by Glycerol-3-phosphate dehydrogenase [NAD(+)], cytoplasmic (GPD1)
2. Anteisotridecanoyl-CoA + Glycerol 3-phosphate => Coenzyme A + LPA(a-13:0/0:0); catalysed by Glycerol-3-phosphate acyltransferase 1, mitochondrial (GPAM)
3. Anteisoheneicosanoyl-CoA + LPA(a-13:0/0:0) => Coenzyme A + PA(a-13:0/a-21:0); catalysed by 1-acyl-sn-glycerol-3-phosphate acyltransferase epsilon (AGPAT5)
4. Cytidine triphosphate + PA(a-13:0/a-21:0) => CDP-DG(a-13:0/a-21:0) + Pyrophosphate; catalysed by Phosphatidate cytidylyltransferase 2 (CDS2); EC 2.7.7.41
5. CDP-DG(a-13:0/a-21:0) + Glycerol 3-phosphate => Cytidine monophosphate + PGP(a-13:0/a-21:0); catalysed by CDP-diacylglycerol--glycerol-3-phosphate 3-phosphatidyltransferase, mitochondrial (PGS1); EC 2.7.8.5
6. PGP(a-13:0/a-21:0) + Water => PG(a-13:0/a-21:0) + Phosphate; catalysed by Phosphatidylglycerophosphatase and protein-tyrosine phosphatase 1 (PTPMT1)
7. PG(a-13:0/a-21:0) + CDP-DG(i-20:0/a-13:0) => Cytidine monophosphate + CL(a-13:0/a-21:0/i-20:0/a-13:0); catalysed by Cardiolipin synthase (CRLS1)

Linked pathways
Glycolysis via Dihydroxyacetone phosphate

Proteins
Phosphatidate cytidylyltransferase 2 (CDS2, O95674); Cardiolipin synthase (CRLS1, Q9UJA2); CDP-diacylglycerol--glycerol-3-phosphate 3-phosphatidyltransferase, mitochondrial (PGS1, Q32NB8); Glycerol-3-phosphate acyltransferase 1, mitochondrial (GPAM, Q9HCL2); Glycerol-3-phosphate dehydrogenase [NAD(+)], cytoplasmic (GPD1, P21695); Phosphatidylglycerophosphatase and protein-tyrosine phosphatase 1 (PTPMT1, Q8WUK0); 1-acyl-sn-glycerol-3-phosphate acyltransferase epsilon (AGPAT5, Q9NUQ2)

Metabolites
Anteisoheneicosanoyl-CoA; Anteisotridecanoyl-CoA; CDP-DG(a-13:0/a-21:0); CDP-DG(i-20:0/a-13:0); CL(a-13:0/a-21:0/i-20:0/a-13:0); Coenzyme A; Cytidine monophosphate; Cytidine triphosphate; Dihydroxyacetone phosphate; Glycerol 3-phosphate; Hydrogen Ion; LPA(a-13:0/0:0); NAD; NADH; PA(a-13:0/a-21:0); PG(a-13:0/a-21:0); PGP(a-13:0/a-21:0); Phosphate; Pyrophosphate; Water

References
PMID 16678169, PMID 21173190, PMID 22409430, PMID 18238778, PMID 16460752, PMID 24549054, PMID 7772607, PMID 14702039, PMID 17974005